Xylene degradation in Pseudomonas luteola
Subsystem of 47886.11 (emmamglass/ProbioticsAndWomensHealth), a genome-scale metabolic model of Pseudomonas luteola. It holds 6 reactions and 3 genes.
The model file names no subsystems; reactions are grouped by the subsystem or pathway that their identifiers have in BiGG, VMH, KEGG or MetaCyc, so a group may be only a fragment of its pathway.
Identifiers like pmes:FX988_02538 are KEGG genes, often of other species, which seem to stand in for this genome's matching genes.

- 2-Hydroxy-5-methyl-cis,cis-muconic semialdehyde + H2O => 2-Hydroxy-cis-hex-2,4-dienoate + Formate + H+ in the cytosol. 2-Hydroxy-5-methyl-cis,cis-muconic-semialdehyde formylhydrolase (EC 3.7.1.9), encoded by pmes:FX988_02538.
- 2-Hydroxy-5-methyl-cis,cis-muconate <=> 2-Oxo-5-methyl-cis-muconate in the cytosol. 2-Hydroxy-5-Methyl-Cis,Cis-Muconate 2-Oxo-5-Methyl-Cis-Muconate Isomerase (EC 5.3.2.-), encoded by atw:C0099_10385.
- Toluate + NADPH + O2 + H+ => 4-Methylcyclohexa-3,5-diene-1,2-cis-diol-1-carboxylic acid + NADP in the cytosol. rxn03603 (EC 1.14.12.-), encoded by hoh:Hoch_5279.
- o-Toluate + NADH + O2 + H+ => 1,2-Dihydroxy-6-methylcyclohexa-3,5-dienecarboxylate + NAD in the cytosol. rxn03728 (EC 1.14.12.-), encoded by hoh:Hoch_5279.
- NADH + O2 + H+ + Toluate => 4-Methylcyclohexa-3,5-diene-1,2-cis-diol-1-carboxylic acid + NAD in the cytosol. benzoate 1,2-dioxygenase (EC 1.14.12.-), encoded by hoh:Hoch_5279.
- m-toluate + NADH + O2 + H+ => 1,2-Dihydroxy-3-methylcyclohexa-3,5-dienecarboxylate + NAD in the cytosol. benzoate 1,2-dioxygenase (EC 1.14.12.-), encoded by hoh:Hoch_5279.

Genes: pmes:FX988_02538, atw:C0099_10385, hoh:Hoch_5279